KBase model GCF_001865855.1: genome-scale metabolic model of Nocardia seriolae

The model has 1302 reactions, 1159 metabolites and 1136 genes. Metabolites by compartment: cytosol 1058, extracellular space 101.
The model file names no subsystems; reactions are grouped by the subsystem or pathway that their identifiers have in BiGG, VMH, KEGG or MetaCyc, so a group may be only a fragment of its pathway.

Subsystems (reactions, genes):
- Reactions with no subsystem: 226, 320
- Exchange and demand reactions: 104, 0
- Glycerophospholipid metabolism: 91, 24
- Purine metabolism: 60, 60
- Transport: 56, 56
- Pyrimidine metabolism: 45, 37
- Transport, Inner Membrane: 38, 43
- Fatty acid biosynthesis: 36, 84
- Porphyrin and chlorophyll metabolism: 34, 23
- Arginine and proline metabolism: 23, 37
- Glycolysis / Gluconeogenesis: 21, 52
- Cysteine and methionine metabolism: 20, 27
- Valine, leucine and isoleucine degradation: 20, 62
- Glycine, serine and threonine metabolism: 20, 30
- Phenylalanine, tyrosine and tryptophan biosynthesis: 19, 20
- Lipopolysaccharide biosynthesis: 18, 0
- Fatty acid elongation: 17, 43
- Ubiquinone and other terpenoid-quinone biosynthesis: 17, 21
- Histidine metabolism: 16, 33
- Terpenoid backbone biosynthesis: 16, 16
- Pentose phosphate pathway: 16, 19
- Inorganic Ion Transport and Metabolism: 14, 21
- Nicotinate and nicotinamide metabolism: 14, 14
- Alanine, aspartate and glutamate metabolism: 14, 30
- Folate biosynthesis: 13, 9
- Pyruvate metabolism: 11, 14
- Citrate cycle (TCA cycle): 11, 10
- Pantothenate and CoA biosynthesis: 11, 11
- Oxidative Phosphorylation: 10, 40
- Propanoate metabolism: 10, 11
- Valine, leucine and isoleucine biosynthesis: 10, 10
- Lipopolysaccharide Biosynthesis / Recycling: 10, 0
- Riboflavin metabolism: 9, 14
- Glyoxylate and dicarboxylate metabolism: 9, 24
- Amino sugar and nucleotide sugar metabolism: 9, 14
- Starch and sucrose metabolism: 8, 11
- One carbon pool by folate: 8, 10
- Lysine biosynthesis: 8, 7
- Cofactor and Prosthetic Group Biosynthesis: 7, 14
- Peptidoglycan biosynthesis: 7, 8
- Benzoate degradation: 7, 12
- Streptomycin biosynthesis: 7, 9
- Phenylalanine metabolism: 7, 15
- Inositol phosphate metabolism: 7, 7
- Fructose and mannose metabolism: 6, 10
- beta-Alanine metabolism: 6, 37
- Vitamin B6 metabolism: 6, 6
- Thiamine metabolism: 6, 5
- Nitrogen metabolism: 5, 11
- Fatty Acid Degradation: 5, 45
- Carbon fixation in photosynthetic organisms: 5, 7
- Galactose metabolism: 5, 14
- Pentose and glucuronate interconversions: 4, 6
- Biotin metabolism: 4, 4
- Carotenoid biosynthesis: 3, 1
- Methane metabolism: 3, 4
- Tryptophan metabolism: 3, 5
- Taurine and hypotaurine metabolism: 3, 3
- Sulfur metabolism: 3, 2
- Synthesis and degradation of ketone bodies: 3, 3
- Citric Acid Cycle: 3, 12
- D-Glutamine and D-glutamate metabolism: 3, 3
- Glutathione metabolism: 3, 8
- Naphthalene degradation: 3, 5
- Glycerolipid metabolism: 3, 26
- Cysteine Metabolism: 2, 8
- Tyrosine metabolism: 2, 1
- Ascorbate and aldarate metabolism: 2, 1
- Transport, Vacuolar: 2, 1
- Aminobenzoate degradation: 2, 4
- Transport, Outer Membrane Porin: 2, 2
- Butanoate metabolism: 2, 37
- superpathway of chorismate metabolism: 2, 1
- Lysine degradation: 2, 22
- Lipid A-core biosynthesis (E. coli K-12): 2, 1
- adenosylcobalamin biosynthesis II (aerobic): 2, 2
- D-Alanine metabolism: 2, 1
- aerobic respiration I (cytochrome c): 2, 15
- long-chain fatty acid activation: 2, 34
- Valine, leucine, and isoleucine metabolism: 2, 8
- Biosynthesis of siderophore group nonribosomal peptides: 1, 2
- Alternate Carbon Metabolism: 1, 3
- (aminomethyl)phosphonate degradation: 1, 1
- Methionine Metabolism: 1, 1
- Amino acids and related molecules: 1, 1
- Polycyclic aromatic hydrocarbon degradation: 1, 5
- Purine and Pyrimidine Biosynthesis: 1, 1
- Transport, extracellular: 1, 1
- Cyanoamino acid metabolism: 1, 1
- Vitamin B12 metabolism: 1, 1
- glycerol degradation I: 1, 1
- Butirosin and neomycin biosynthesis: 1, 1
- Teichoic acid biosynthesis: 1, 2
- superpathway of phospholipid biosynthesis I (bacteria): 1, 2
- Peptidoglycan Metabolism: 1, 2
- superoxide radicals degradation: 1, 1
- choline-O-sulfate degradation: 1, 1
- TCA cycle VII (acetate-producers): 1, 2
- Polyketide sugar unit biosynthesis: 1, 2
- Dioxin degradation: 1, 5
- Oxidoreduction of electron transfer metabolites: 1, 13
- glycerol degradation V: 1, 2
- heterolactic fermentation: 1, 2
- ATP biosynthesis: 1, 6
- acetoin degradation: 1, 2
- ophiobolin F biosynthesis: 1, 2
- enterobacterial common antigen biosynthesis: 1, 1
- Quinone Biosynthesis: 1, 2
- L-methionine salvage from L-homocysteine: 1, 1
- pyruvate to cytochrome bo oxidase electron transfer: 1, 1
- L-valine degradation I: 1, 2
- Central Metabolism: 1, 2
- Carbon fixation pathways in prokaryotes: 1, 10
- superpathway of cytosolic glycolysis (plants), pyruvate dehydrogenase and TCA cycle: 1, 1
- Channel-type facilitator: 1, 2
- Styrene degradation: 1, 3
- trehalose biosynthesis I: 1, 1
- Inositol Metabolism: 1, 1
- Nucleotide Metabolism: 1, 2
- arsenic detoxification (mammals): 1, 1
- superpathway of histidine, purine, and pyrimidine biosynthesis: 1, 1
- Respiration: 1, 5
- sedoheptulose bisphosphate bypass: 1, 1
- pyruvate fermentation to ethanol II: 1, 1
- Alternate Carbon: 1, 1
- pentose phosphate pathway (oxidative branch) I: 1, 1
- Fatty acid activation: 1, 34
- Lipids: 1, 0
- Fatty acid synthesis: 1, 0
- Threonine and Lysine Metabolism: 1, 0
- Toluene degradation: 1, 0
- superpathway of (Kdo)2-lipid A biosynthesis: 1, 0
- L-lysine biosynthesis I: 1, 0

Biomass reaction GramNegativeBiomass auto biomass: 35.5403 H2O + 40.1102 ATP + 0.00309647 NAD + 0.00309647 NADP + 0.00309647 CoA + 0.00309647 FAD + 0.00309647 Pyridoxal phosphate + 0.00309647 S-Adenosyl-L-methionine + 0.219088 L-Glutamate + 0.00309647 Heme + 0.00309647 Mn2+ + 0.50987 Glycine + 0.00309647 Zn2+ + 0.427934 L-Alanine + 0.135407 GTP + 0.285438 L-Lysine + 0.200831 L-Aspartate + 0.00309647 GSH + 0.00309647 Sulfate + 0.246697 L-Arginine + 0.0841036 CTP + 0.219088 L-Glutamine + 0.179456 L-Serine + 0.00309647 TPP + 0.00309647 Cu2+ + 0.127801 L-Methionine + 0.0908319 UTP + 0.00309647 Ca2+ + 0.0472019 L-Tryptophan + 0.154519 L-Phenylalanine + 0.120677 L-Tyrosine + 0.0761465 L-Cysteine + 0.00309647 Tetrahydrofolate + 0.00309647 Cl- + 0.375389 L-Leucine + 0.0102193 dATP + 0.00309647 Putrescine + 0.0792636 L-Histidine + 0.184355 L-Proline + 0.200831 L-Asparagine + 0.00309647 Co2+ + 0.352233 L-Valine + 0.211073 L-Threonine + 0.00309647 Calomide + 0.00309647 10-Formyltetrahydrofolate + 0.00309647 K+ + 0.00309647 Riboflavin + 0.0218161 dGTP + 0.00309647 Mg + 0.00309647 Spermidine + 0.241799 L-Isoleucine + 0.00309647 5-Methyltetrahydrofolate + 0.0218161 dCTP + 0.0102193 TTP + 0.00309647 Siroheme + 0.0250106 Bactoprenyl diphosphate + 0.00309647 Fe2+ + 0.00309647 fe3 + 0.00309647 ACP + 0.00309647 2-Demethylmenaquinone 8 + 0.0250106 core oligosaccharide lipid A + 0.00309647 Menaquinone 8 + 0.010648 phosphatidylethanolamine dioctadecanoyl + 0.010648 Phosphatidylglycerol dioctadecanoyl + 0.00309647 Ubiquinone-8 + 0.0250106 Peptidoglycan polymer (n subunits) + 0.010648 Diisoheptadecanoylphosphatidylethanolamine + 0.010648 Dianteisoheptadecanoylphosphatidylethanolamine + 0.010648 Diisoheptadecanoylphosphatidylglycerol + 0.010648 Dianteisoheptadecanoylphosphatidylglycerol + 0.010648 Stearoylcardiolipin (B. subtilis) + 0.010648 Isoheptadecanoylcardiolipin (B. subtilis) + 0.010648 Anteisoheptadecanoylcardiolipin (B. subtilis) + Protein biosynthesis + DNA replication + RNA transcription => 40 ADP + 39.9969 Phosphate + 0.484589 PPi + 40 H+ + 0.00309647 Dimethylbenzimidazole + 0.00309647 Cobinamide + Biomass + 0.00309647 apo-ACP + 0.0250106 Peptidoglycan polymer (n-1 subunits)